Plant polysaccharide degradation in Clostridium sp M62/1
Subsystem of AGORA 1.03 Clostridium sp M62/1, a genome-scale metabolic model of Clostridium sp M62/1. It holds 4 reactions and 1 gene.

1. Alpha-galactosidase (EC 3.2.1.22) (MANA4)
   H2O + mannotriose (beta-1,4) ⇌ D-Galactose + Melibiose  (cytosol)
   Genes: 411486.3.peg.524

2. a-galactosidase (stachyose) (STYSGH)
   H2O + Stachyose ⇌ D-Galactose + Raffinose  (cytosol)
   Genes: 411486.3.peg.524

3. Raffinose galactohydrolase (RAFGH), EC 3.2.1, 3.2.1.22
   H2O + Raffinose → D-Galactose + Sucrose  (cytosol)
   Genes: 411486.3.peg.524

4. a-galactosidase (melibiose) (GALS3), EC 3.2.1.22
   H2O + Melibiose → D-Galactose + D-glucose  (cytosol)
   Genes: 411486.3.peg.524